Cyanoamino acid metabolism - Microbacterium sp. HA-8
KEGG pathway mici00460
Organism: Microbacterium sp. HA-8 (Prokaryotes > Bacteria > Actinomycetota > Microbacterium)
Genes are placed on KEGG's reference pathway by orthology. The organism may not use every step.
Class: Metabolism > Metabolism of other amino acids

Reactions:
* Dhurrin => (S)-4-Hydroxymandelonitrile. Dhurrin + H2O <=> (S)-4-Hydroxymandelonitrile + beta-D-Glucose (R10035, EC 3.2.1.21). Catalysed by beta-glucosidase: AB2L57_15970; beta-glucosidase: AB2L57_00630, AB2L57_15140.
* Glycine <=> L-Serine. 5,10-Methylenetetrahydrofolate + Glycine + H2O <=> Tetrahydrofolate + L-Serine (R00945, EC 2.1.2.1). Catalysed by glycine hydroxymethyltransferase: glyA (AB2L57_04970).
* Prunasin => Mandelonitrile. Prunasin + H2O <=> Mandelonitrile + D-Glucose (R02558, EC 3.2.1.21). Catalysed by beta-glucosidase: AB2L57_15970; beta-glucosidase: AB2L57_00630, AB2L57_15140.
* Amygdalin => Prunasin. Prunasin + D-Glucose <=> Amygdalin + H2O (R02985, EC 3.2.1.21). Catalysed by beta-glucosidase: AB2L57_15970; beta-glucosidase: AB2L57_00630, AB2L57_15140.
* Lotaustralin => (2R)-2-Hydroxy-2-methylbutanenitrile. Lotaustralin + H2O <=> (2R)-2-Hydroxy-2-methylbutanenitrile + beta-D-Glucose (R10039, EC 3.2.1.21). Catalysed by beta-glucosidase: AB2L57_15970; beta-glucosidase: AB2L57_00630, AB2L57_15140.
* Linamarin => Acetone cyanohydrin. Linamarin + H2O <=> Acetone cyanohydrin + beta-D-Glucose (R10040, EC 3.2.1.21). Catalysed by beta-glucosidase: AB2L57_15970; beta-glucosidase: AB2L57_00630, AB2L57_15140.
